iPneu (maureencarey/paradigm): genome-scale metabolic model of an organism or community that the file does not name
File final_PneurophiliaMK1.xml in the GitHub repository maureencarey/paradigm.

The model has 873 reactions, 806 metabolites and 70 genes. Metabolites by compartment: cytoplasm 637, extracellular 169.
The model file names no subsystems; reactions are grouped by the subsystem or pathway that their identifiers have in BiGG, VMH, KEGG or MetaCyc, so a group may be only a fragment of its pathway.

Subsystems (reactions, genes):
- Exchange and demand reactions: 169, 0
- Glycerolipid metabolism: 72, 0
- Transport, extracellular: 60, 4
- Transport, Inner Membrane: 46, 0
- Transport: 45, 0
- Glycerophospholipid metabolism: 43, 6
- Nucleotide Salvage Pathway: 43, 6
- Cofactor and Prosthetic Group Biosynthesis: 30, 7
- Glycolysis / Gluconeogenesis: 25, 7
- tRNA charging: 21, 2
- Cell Envelope Biosynthesis: 18, 1
- Alternate Carbon Metabolism: 17, 2
- Lipopolysaccharide Biosynthesis / Recycling: 17, 0
- Phospholipid Biosynthesis: 13, 0
- Reactions with no subsystem: 12, 0
- Pentose phosphate pathway: 11, 0
- Valine, leucine and isoleucine degradation: 10, 0
- Oxidative Phosphorylation: 9, 0
- Peptide metabolism: 9, 0
- Glycine and Serine Metabolism: 8, 0
- Fatty Acid Metabolism: 8, 0
- Nucleotide Metabolism: 8, 0
- Pyruvate metabolism: 6, 5
- Fatty acid elongation: 6, 0
- Purine metabolism: 6, 3
- Glycine, serine and threonine metabolism: 6, 0
- Cysteine Metabolism: 5, 0
- Threonine and Lysine Metabolism: 5, 1
- Fatty acid activation: 4, 0
- Alanine and Aspartate Metabolism: 4, 1
- Inositol phosphate metabolism: 4, 7
- Glutamate metabolism: 3, 1
- Methylglyoxal Metabolism: 3, 0
- Methionine Metabolism: 3, 0
- Glutathione metabolism: 3, 0
- Pyrimidine metabolism: 3, 0
- Propanoate metabolism: 3, 0
- Energy Metabolism: 3, 0
- Starch and sucrose metabolism: 3, 3
- Fructose and mannose metabolism: 3, 1
- Arginine and proline metabolism: 3, 1
- Folate biosynthesis: 3, 0
- Selenoamino acid metabolism: 3, 1
- Inorganic Ion Transport and Metabolism: 3, 1
- Glycolysis / Gluconeogenesis;Carbon fixation: 3, 3
- Glycoprotein Metabolism: 3, 0
- Biomass and maintenance functions: 2, 4
- Aminosugars metabolism: 2, 0
- Arabinose Metabolism: 2, 0
- Drug metabolism - cytochrome P450: 2, 0
- Purine and Pyrimidine Biosynthesis: 2, 0
- Tyrosine, Tryptophan, and Phenylalanine Metabolism: 2, 1
- Nucleotides: 2, 2
- Carbohydrates and related molecules: 2, 0
- Sphingolipid metabolism: 2, 1
- Quinone Biosynthesis: 2, 0
- One carbon pool by folate: 2, 0
- Porphyrin and chlorophyll metabolism: 2, 1
- Carotenoid biosynthesis: 2, 0
- Membrane bioenergetics: 2, 0
- Glyoxylate Metabolism: 2, 0
- Vitamin B6 metabolism: 2, 0
- Glucan Metabolism: 2, 0
- Folate Metabolism: 1, 0
- Teichoic acid biosynthesis: 1, 0
- Gluconeogenesis: 1, 0
- Glycerolipid Synthesis: 1, 0
- Lipids: 1, 0
- Membrane Lipid Metabolism: 1, 1
- ROS Detoxification: 1, 0
- Cofactor and Prosthetic Group Metabolism: 1, 0
- Pentose and glucuronate interconversions: 1, 0
- Riboflavin metabolism: 1, 0
- Xylose Metabolism: 1, 0
- tRNA Metabolism: 1, 0
- Amino sugar and nucleotide sugar metabolism: 1, 0
- Complex Alcohol Metabolism: 1, 0
- GlycolysisGluconeogenesis: 1, 0
- TCA cycle: 1, 0
- Lipid & Cell Wall Metabolism: 1, 0
- Nitrite metabolism: 1, 0
- Anaplerotic Reactions: 1, 0
- Translation: 1, 0
- Central Metabolism: 1, 0
- N-Glycan biosynthesis: 1, 0
- Alternate Carbon, Butanediol Metabolism: 1, 0
- TETRAHYDROBIOPTERIN METABOLISM: 1, 1
- Valine, leucine, and isoleucine metabolism: 1, 1
- Asparagine metabolism: 1, 1
- Vitamins and Cofactor Biosynthesis: 1, 2
- Peptidoglycan Metabolism: 1, 1
- NAD Metabolism: 1, 1
- Pyruvate metabolism;Glyoxylate metabolism: 1, 0
- SUC transport: 1, 0
- Glycolysis/Gluconeogensis/Butanoate metabolism: 1, 0
- Amino acids and related molecules: 1, 0
- Phosphoglycerolipid metabolism: 1, 0
- Redox Metabolism: 1, 0
- Phenylalanine, tyrosine and tryptophan biosynthesis: 1, 1
- Starch metabolism: 1, 2
- Lysine metabolism: 1, 1
- Carbon fixation: 1, 0
- Alanine and aspartate metabolism;Nitrogen metabolism: 1, 1
- Glycolysis / Gluconeogenesis;Alanine and aspartate metabolism: 1, 0
- Pentose phosphate pathway;Carbon fixation: 1, 0
- Transport, ABC system: 1, 0
- Intracellular demand: 1, 0
- Purine catabolism: 1, 0
- Nucleotides and nucleic acids: 1, 0
- Butanoate metabolism: 1, 0
- Pyridoxine Metabolism: 1, 0
- Amino acid metabolism: Histidine metabolism: 1, 0
- Transport, mitochondria: 1, 0
- Nitrogen metabolism: 1, 0
- Glycine, serine and threonine metabolism;Lysine biosynthesis: 1, 0
- Amino Acid Metabolism: 1, 0
- Glyoxylate and dicarboxylate metabolism: 1, 0

Biomass reaction generic_biomass: 0.1364 L-Alanine + 0.1349 L-Arginine + 0.6245 L-Asparagine + 0.2994 L-Aspartate + 60.01 ATP + 0.0674 L-Cysteine + 0.1353 L-Glutamine + 0.3505 L-Glutamate + 0.1827 Glycine + 0.1063 L-Histidine + 0.3566 L-Isoleucine + 0.3405 L-Leucine + 0.5124 L-Lysine + 0.1019 L-Methionine + 0.1823 L-Phenylalanine + 0.1085 L-Proline + 0.3055 L-Serine + 0.2045 L-Threonine + 0.02095 L-Tryptophan + 0.1379 L-Tyrosine + 0.203 L-Valine => 59.81 ADP + biomass + 59.81 H+ + 59.806 Phosphate

Biomass reaction protein aggregate reaction for biomass: 0.1364 L-Alanyl-tRNA(Ala) + 0.1349 L-Arginyl-tRNA(Arg) + 0.6245 L-Asparaginyl-tRNA(Asn) + 0.2994 L-Aspartyl-tRNA(Asp) + 0.0674 L-Cysteinyl-tRNA(Cys) + 0.1 N Formylmethionyl tRNA + 0.1353 L-Glutaminyl-tRNA(Gln) + 0.3505 L-Glutamyl-tRNA(Glu) + 0.1827 Glycyl-tRNA(Gly) + 0.1063 L-Histidyl-tRNA(His) + 0.3566 L-Isoleucyl-tRNA(Ile) + 0.3405 L-Leucyl-tRNA(Leu) + 0.5124 L-Lysine-tRNA (Lys) + 0.1019 L-Methionyl-tRNA (Met) + 0.1823 L-Phenylalanyl-tRNA(Phe) + 0.1085 L-Prolyl-tRNA(Pro) + 0.3055 L-Seryl-tRNA(Ser) + 0.2045 L-Threonyl-tRNA(Thr) + 0.02095 L-Tryptophanyl-tRNA(Trp) + 0.1379 L-Tyrosyl-tRNA(Tyr) + 0.203 L-Valyl-tRNA(Val) => protein